L_lactis_3A (DriesClose/Validation-PaRMMoSaHN): L-lyxose degradation
Organism: an organism or community that the file does not name
3 reactions and 3 genes.

reaction | equation | compartment | EC | gene rule | PMID
ATP:L-xylulose 5-phosphotransferase | ATP + L-Lyxulose → H+ + ADP + L-Xylulose 5-phosphate | cytosol | 2.7.1.53 | EABAIN_07790 or EABAIN_12015 | -
L-ribulose-5-phosphate 4-epimerase | L-ribulose-5-phosphate ⇌ D-Xylulose5-phosphate | cytosol | 5.1.3.4 | EABAIN_07745 | -
ATP:3-dehydro-L-gulonate 6-phosphotransferase | ATP + 3-Dehydro-L-gulonate → H+ + ADP + 3-keto-L-gulonate-6-phosphate | cytosol | 2.7.1.53 | EABAIN_07790 or EABAIN_12015 | -

Genes: EABAIN_07790, EABAIN_12015, EABAIN_07745